AGORA2 Veillonella atypica ACS 049 V Sch6: Terpenoid backbone biosynthesis
Organism: Veillonella atypica ACS 049 V Sch6
14 reactions and 11 genes.

reaction | equation | compartment | EC | gene rule | PMID
1-deoxy-D-xylulose 5-phosphate synthase | Glyceraldehyde 3-phosphate + H+ + Pyruvate → CO2 + 1-deoxy-D-xylulose 5-phosphate | cytosol | 4.1.3.37 | 866776.4.177.peg | -
1-deoxy-D-xylulose reductoisomerase, reversible | 1-deoxy-D-xylulose 5-phosphate + H+ + NADPH ⇌ 2-C-methyl-D-erythritol 4-phosphate + NADP+ | cytosol | 1.1.1.267 | g.3463.peg.808 or g.3463.peg.710 | -
2-C-methyl-D-erythritol 4-phosphate cytidylyltransferase | 2-C-methyl-D-erythritol 4-phosphate + CTP + H+ → 4-(cytidine 5-diphospho)-2-C-methyl-D-erythritol + Diphosphate | cytosol | 2.7.7.60 | g.3463.peg.469 or g.3463.peg.1772 or g.3463.peg.1164 | -
4-(cytidine 5-diphospho)-2-C-methyl-D-erythritol kinase | 4-(cytidine 5-diphospho)-2-C-methyl-D-erythritol + ATP → 2-phospho-4-(cytidine 5-diphospho)-2-C-methyl-D-erythritol + ADP + H+ | cytosol | 2.7.1.148 | g.3463.peg.1433 | -
2-C-methyl-D-erythritol 2,4-cyclodiphosphate synthase | 2-phospho-4-(cytidine 5-diphospho)-2-C-methyl-D-erythritol → 2-C-methyl-D-erythritol 2,4-cyclodiphosphate + CMP | cytosol | 4.6.1.12 | - | -
2C-methyl-D-erythritol 2,4 cyclodiphosphate dehydratase | 2-C-methyl-D-erythritol 2,4-cyclodiphosphate + NADH → 1-hydroxy-2-methyl-2-(E)-butenyl 4-diphosphate + H2O + NAD+ | cytosol | 1.17.7.1 | g.3463.peg.584 | -
1-hydroxy-2-methyl-2-(E)-butenyl 4-diphosphate reductase (dmpp) | 1-hydroxy-2-methyl-2-(E)-butenyl 4-diphosphate + H+ + NADH → Dimethylallyl diphosphate + H2O + NAD+ | cytosol | 1.17.1.2 | g.3463.peg.621 | -
4-hydroxy-3-methylbut-2-enyl diphosphate reductase (NADP), reversible | 1-hydroxy-2-methyl-2-(E)-butenyl 4-diphosphate + H+ + NADPH ⇌ Dimethylallyl diphosphate + H2O + NADP+ | cytosol | 1.17.1.2 | g.3463.peg.621 | -
1-hydroxy-2-methyl-2-(E)-butenyl 4-diphosphate reductase (ipdp) | 1-hydroxy-2-methyl-2-(E)-butenyl 4-diphosphate + H+ + NADH → H2O + Isopentenyl diphosphate + NAD+ | cytosol | 1.17.1.2 | g.3463.peg.621 | -
geranylgeranyltranstransferase | 2-trans,6-trans,10-trans-geranylgeranyl diphosphate(3-) + Isopentenyl diphosphate → all-trans-Pentaprenyl diphosphate + Diphosphate | cytosol | 2.5.1.81 | g.3463.peg.767 or g.3463.peg.21 | -
trans-pentaprenyltranstransferase | Isopentenyl diphosphate + all-trans-Pentaprenyl diphosphate → all-trans-Hexaprenyl diphosphate + Diphosphate | cytosol | 2.5.1.90 | g.3463.peg.767 or g.3463.peg.21 | -
trans-hexaprenyltranstransferase | all-trans-Hexaprenyl diphosphate + Isopentenyl diphosphate → all-trans-Heptaprenyl diphosphate + Diphosphate | cytosol | 2.5.1.30 | g.3463.peg.21 or g.3463.peg.767 | -
all-trans-Heptaprenyltransferase | all-trans-Heptaprenyl diphosphate + Isopentenyl diphosphate → all-trans-Octaprenyl diphosphate + Diphosphate | cytosol | 2.5.1.90 | g.3463.peg.767 or g.3463.peg.21 | -
isopentenyl-diphosphateNAD(P)+ oxidoreductase | 1-hydroxy-2-methyl-2-(E)-butenyl 4-diphosphate + H+ + NADPH → H2O + Isopentenyl diphosphate + NADP+ | cytosol | 1.17.1.2 | g.3463.peg.621 | -

Genes: g.3463.peg.1433, g.3463.peg.621, g.3463.peg.808, g.3463.peg.710, 866776.4.177.peg, g.3463.peg.767, g.3463.peg.21, g.3463.peg.584, g.3463.peg.469, g.3463.peg.1772, g.3463.peg.1164